One subsystem of Lactobacillus paracasei subsp. paracasei Lpp74 (Tjmoutinho/Lactobacillus), a genome-scale metabolic model of Lacticaseibacillus paracasei subsp. paracasei Lpp74: 10 reactions and 14 genes.
The model file names no subsystems; reactions are grouped by the subsystem or pathway that their identifiers have in BiGG, VMH, KEGG or MetaCyc, so a group may be only a fragment of its pathway.

reaction | equation | compartment | EC | gene rule | PMID
L-ribulose-5-phosphate 4-epimerase | L-ribulose-5-phosphate ⇌ D-Xylulose5-phosphate | cytosol | 5.1.3.4 | 1256199_._3_._peg_._272 or 1256199_._3_._peg_._281 | -
ATP:D-xylulose 5-phosphotransferase | ATP + D-Lyxulose ⇌ ADP + H+ + D-Xylulose5-phosphate | cytosol | 2.7.1.17 | 1256199_._3_._peg_._2142 | -
ATP:D-ribulose 5-phosphotransferase | ATP + D-Ribulose ⇌ ADP + H+ + D-Ribulose5-phosphate | cytosol | 2.7.1.16, 2.7.1.47 | 1256199_._3_._peg_._587 | -
D-xylose aldose-ketose-isomerase | Xylose ⇌ D-Lyxulose | cytosol | 5.3.1.5 | 1256199_._3_._peg_._793 or 1256199_._3_._peg_._854 | -
UTP:alpha-D-glucose-1-phosphate uridylyltransferase | UTP + Glucose-1-phosphate ⇌ PPi + UDP-glucose | cytosol | 2.7.7.9 | 1256199_._3_._peg_._1736 | -
2-Dehydro-3-deoxy-D-gluconate:NAD+ 5-oxidoreductase | NAD + 2-keto-3-deoxygluconate ⇌ NADH + H+ + 2,5-Diketo-3-deoxy-D-gluconate | cytosol | 1.1.1.125, 1.1.1.127 | 1256199_._3_._peg_._548 or 1256199_._3_._peg_._548 | -
L-ribulose-5-phosphate 3-epimerase | L-ribulose-5-phosphate ⇌ L-Xylulose 5-phosphate | cytosol | 5.-.-.-, 5.1.3.1, 5.1.3.22 | 1256199_._3_._peg_._1834 or 1256199_._3_._peg_._81 | -
L-Arabitol:NADP+ 1-oxidoreductase | NADP + L-Lyxitol ⇌ NADPH + H+ + L-Arabinose | cytosol | 1.1.1.21 | 1256199_._3_._peg_._468 | -
L-Arabinose aldose-ketose-isomerase | L-Arabinose ⇌ L-Ribulose | cytosol | 5.3.1.4 | 1256199_._3_._peg_._615 | -
L-xylulose 1-phosphate glycolaldehyde-lyase (glycerone-phosphate-forming) | L-Xylulose 1-phosphate ⇌ Glycerone-phosphate + Glycolaldehyde | cytosol | 4.1.2.19 | 1256199_._3_._peg_._267 or 1256199_._3_._peg_._416 | -

Subsystem: Pentose and glucuronate interconversions